The Consensus Genome-Scale Metabolic Model of Yeast (hongzhonglu/digital_cell_course): Arginine and proline metabolism
Organism: Saccharomyces cerevisiae S288C
24 reactions and 13 genes.

- H+ + S-adenosyl-L-methionine => carbon dioxide + S-adenosylmethioninamine in the cytoplasm. adenosylmethionine decarboxylase (EC 4.1.1.50), encoded by SPE2. PMID 3087344. KEGG R00178; MetaNetX MNXR95455.
- putrescine + S-adenosylmethioninamine => 5'-S-methyl-5'-thioadenosine + H+ + spermidine in the cytoplasm. spermidine synthase (EC 2.5.1.16), encoded by SPE3. KEGG R01920; MetaNetX MNXR95860.
- H2O [cytoplasm] + spermidine [cytoplasm] + ubiquinone-6 [mitochondrion] => 4-aminobutanal [cytoplasm] + trimethylenediamine [cytoplasm] + ubiquinol-6 [mitochondrion]. deoxyhypusine synthase, cytosolic/mitochondrial (EC 2.5.1.46), encoded by DYS1. MetaNetX MNXR136013.
- 4-aminobutanal + H2O + NADP(+) <=> gamma-aminobutyrate + 2 H+ + NADPH in the cytoplasm. 4-Aminobutyraldehyde:NAD+ oxidoreductase (EC 1.2.1.3), encoded by HFD1. KEGG R01986; MetaNetX MNXR94991. added after new annotation (PR #142)
- 4-aminobutanal + H2O + NAD => gamma-aminobutyrate + 2 H+ + NADH in the cytoplasm. 4-aminobutanal:NAD+ 1-oxidoreductase; 4-aminobutyraldehyde:NAD+ oxidoreductase (EC 1.2.1.3), encoded by HFD1. KEGG R02549; MetaNetX MNXR95191. added after new annotation (PR #142)
- S-adenosylmethioninamine + spermidine => 5'-S-methyl-5'-thioadenosine + H+ + spermine in the cytoplasm. spermine synthase (EC 2.5.1.22), encoded by SPE4. KEGG R02869; MetaNetX MNXR96042.
- H2O + oxygen + spermine => 3-aminopropanal + hydrogen peroxide + spermidine in the cytoplasm. poylamine oxidase (EC 1.5.3.17), encoded by FMS1. PMID 12670477. KEGG R09076; MetaNetX MNXR103059.
- acetyl-CoA + spermidine => coenzyme A + H+ + N(1)-acetylspermidine in the cytoplasm. spermidine acetyltransferase, no gene assigned. MetaNetX MNXR104491.
- acetyl-CoA + spermine => coenzyme A + H+ + N(1)-acetylspermine in the cytoplasm. diamine transaminase, encoded by PAA1. MetaNetX MNXR97455.
- 1-pyrroline-3-hydroxy-5-carboxylic acid + 2 H2O + NAD <=> erythro-4-hydroxy-L-glutamic acid + H+ + NADH in the mitochondrion. L-1-pyrroline-3-hydroxy-5-carboxylate dehydrogenase (EC 1.2.1.88), encoded by PUT2. KEGG R04444; MetaNetX MNXR102616.
- H2O + L-4-hydroxyglutamic semialdehyde + NAD <=> erythro-4-hydroxy-L-glutamic acid + 2 H+ + NADH in the mitochondrion. L-4-hydroxyglutamate semialdehyde dehydrogenase (EC 1.2.1.88), encoded by PUT2. KEGG R05051; MetaNetX MNXR95015.
- 2-oxoglutarate + erythro-4-hydroxy-L-glutamic acid => 4-hydroxy-2-oxoglutarate + L-glutamate in the cytoplasm. L-erythro-4-hydroxyglutamate:2-oxoglutarate aminotransferase (EC 2.6.1.1), encoded by AAT2. KEGG R03266; MetaNetX MNXR97908.
- ATP + L-glutamate => ADP + L-gamma-glutamyl phosphate in the cytoplasm. glutamate 5-kinase (EC 2.7.2.11), encoded by PRO1. KEGG R00239; MetaNetX MNXR100277.
- H+ + L-gamma-glutamyl phosphate + NADPH => L-glutamic 5-semialdehyde + NADP(+) + phosphate in the cytoplasm. glutamate-5-semialdehyde dehydrogenase (EC 1.2.1.41), encoded by PRO2. KEGG R03313; MetaNetX MNXR99896.
- L-glutamic 5-semialdehyde <=> 1-pyrroline-5-carboxylate + H+ + H2O in the cytoplasm. L-glutamate 5-semialdehyde dehydratase, no gene assigned. KEGG R03314; MetaNetX MNXR99897.
- 1-pyrroline-5-carboxylate + 2 H+ + NADPH => L-proline + NADP(+) in the cytoplasm. pyrroline-5-carboxylate reductase (EC 1.5.1.2), encoded by PRO3. KEGG R01251; MetaNetX MNXR102302.
- 2-oxoglutarate + erythro-4-hydroxy-L-glutamic acid => 4-hydroxy-2-oxoglutarate + L-glutamate in the peroxisome. L-erythro-4-hydroxyglutamate:2-oxoglutarate aminotransferase (EC 2.6.1.1), encoded by AAT2. KEGG R03266; MetaNetX MNXR97908.
- H+ + ornithine => carbon dioxide + putrescine in the cytoplasm. ornithine decarboxylase (EC 4.1.1.17), encoded by SPE1. KEGG R00670; MetaNetX MNXR102209.
- 1-pyrroline-3-hydroxy-5-carboxylic acid + H+ + H2O => L-4-hydroxyglutamic semialdehyde in the mitochondrion. L-1-pyrroline-3-hydroxy-5-carboxylate spontaneous conversion to L-4-hydroxyglutamate semialdehyde, no gene assigned.
- H2O + NAD + N4-Acetylaminobutanal <=> 2 H+ + NADH + 4-Acetamidobutanoate in the cytoplasm. N4-Acetylaminobutanal:NAD+ oxidoreductase (EC 1.2.1.3), encoded by HFD1. KEGG R05050; MetaNetX MNXR101805. added after new annotation (PR #142)
- N-phosphocreatine => phosphate + creatinine in the cytoplasm. R07420, no gene assigned. KEGG R07420; MetaNetX MNXR111061. added after the Biolog update (PR #149); seed:rxn05129;N-phosphocreatine_P Source
- ADP + H+ + N(omega)-phospho-L-arginine <=> ATP + L-arginine in the cytoplasm. ATP:L-arginine Nomega-phosphotransferase (EC 2.7.3.3), no gene assigned. KEGG R00554; MetaNetX MNXR95943. added after the Biolog update (PR #149); rhea:22940;N(omega)-phospho-L-arginine_P Source
- 1-pyrroline-3-hydroxy-5-carboxylic acid + 2 H+ + NADPH => NADP(+) + trans-4-hydroxy-L-proline in the cytoplasm. L-hydroxyproline reductase (NADP) (EC 1.5.1.2), encoded by PRO3. KEGG R03293; MetaNetX MNXR100699.
- NAD + trans-4-hydroxy-L-proline <=> 1-pyrroline-3-hydroxy-5-carboxylic acid + 2 H+ + NADH in the cytoplasm. trans-4-hydroxy-L-proline dehydrogenase (EC 1.5.1.2), encoded by PRO3. KEGG R03291; MetaNetX MNXR100698. New rxns from databases curation (PR #304)